Lactobacillus plantarum strain Nizo2029 (Tjmoutinho/Lactobacillus): Reactions with no subsystem (part 2 of 2)
Organism: Lactiplantibacillus plantarum
289 reactions and 247 genes.

143. 14-methyl-3-oxo-hexa-decanoyl-ACP:NADP+ oxidoreductase, EC 1.1.1.0
   NADPH + H+ + 14-methyl-3-oxo-hexa-decanoyl-ACP => NADP + 14-methyl-3-hydroxy-hexa-decanoyl-ACP  (cytosol)

144. 14-methyl-3-hydroxy-hexa-decanoyl-ACP hydro-lyase, EC 4.2.1.0
   14-methyl-3-hydroxy-hexa-decanoyl-ACP => H2O + 14-methyl-trans-hexa-dec-2-enoyl-ACP  (cytosol)

145. 14-methyl-trans-hexa-dec-2-enoyl-ACP:NAD+ oxidoreductase (A-specific), EC 1.3.1.0
   NADH + H+ + 14-methyl-trans-hexa-dec-2-enoyl-ACP => NAD + 14-methyl-hexa-decanoyl-ACP  (cytosol)
   Genes: 1590_._231_._peg_._564

146. DNA replication
   => DNA replication  (cytosol)
   Genes: 1590_._231_._peg_._107 and 1590_._231_._peg_._114 and 1590_._231_._peg_._115 and 1590_._231_._peg_._1225 and 1590_._231_._peg_._1282 and 1590_._231_._peg_._1289 and 1590_._231_._peg_._1544 and 1590_._231_._peg_._1560 and 1590_._231_._peg_._2457 and 1590_._231_._peg_._2957 and 1590_._231_._peg_._2959 and 1590_._231_._peg_._2960 and 1590_._231_._peg_._2963 and 1590_._231_._peg_._2964 and 1590_._231_._peg_._64 and 1590_._231_._peg_._72 and 1590_._231_._peg_._73 and 1590_._231_._peg_._744 and 1590_._231_._peg_._82

147. ATP:guanidinoethyyl-methyl-phosphate phosphotransferase, EC 2.7.3.7
   ATP + Guanidinoethyl methyl phosphate <=> ADP + H+ + N'-Phosphoguanidinoethyl methyl phosphate  (cytosol)
   Genes: 1590_._231_._peg_._2228

148. ATP:D-ribose-5-phosphate 1-phosphotransferase, EC 2.7.1.18
   ATP + H+ + ribose-5-phosphate <=> ADP + Ribose 1,5-bisphosphate  (cytosol)
   Genes: 1590_._231_._peg_._1036

149. isopentadecanoyl-lipoteichoic acid synthesis (n=24), linked, glucose substituted, EC 2.4.1.52
   24 UDP-glucose + Isopentadecanoyllipoteichoic acid (n=24), linked, unsubstituted <=> 24 UDP + Isopentadecanoyllipoteichoic acid (n=24), linked, glucose substituted  (cytosol)
   Genes: 1590_._231_._peg_._2828 or 1590_._231_._peg_._2829 or 1590_._231_._peg_._2830

150. isohexadecanoyl-phosphatidate cytidylyltransferase, EC 2.7.7.41
   CTP + 1,2-diisohexadecanoyl-sn-glycerol 3-phosphate <=> PPi + H+ + CDP-1,2-diisohexadecanoylglycerol  (cytosol)
   Genes: 1590_._231_._peg_._791

151. rxn03463, EC 2.4.99.8
   CMP-N-acetylneuraminate + GT1a <=> CMP + H+ + GQ1  (cytosol)
   Genes: 1590_._231_._peg_._1572

152. Acylneuraminyl hydrolase, EC 3.2.1.18
   Neu5Ac + GT1b <=> H2O + GQ1  (cytosol)
   Genes: 1590_._231_._peg_._1718

153. Lactose galactohydrolase, EC 3.2.1.108, 3.2.1.23
   H2O + LACT <=> D-Glucose + Galactose  (cytosol)
   Genes: 1590_._231_._peg_._3019 or 1590_._231_._peg_._3032 or 1590_._231_._peg_._3018 or 1590_._231_._peg_._3032

154. Maltodextrin glucosidase (maltopentaose)
   H2O + Maltopentaose <=> D-Glucose + Maltotetraose  (cytosol)
   Genes: 1590_._231_._peg_._233 or 1590_._231_._peg_._248 or 1590_._231_._peg_._251

155. Maltodextrin glucosidase (maltohexaose)
   H2O + Maltohexaose <=> D-Glucose + Maltopentaose  (cytosol)
   Genes: 1590_._231_._peg_._233 or 1590_._231_._peg_._248 or 1590_._231_._peg_._251

156. Maltodextrin glucosidase (maltotetraose)
   H2O + Maltotetraose <=> D-Glucose + Amylotriose  (cytosol)
   Genes: 1590_._231_._peg_._233 or 1590_._231_._peg_._248 or 1590_._231_._peg_._251

157. D-glucose aldose-ketose-isomerase, EC 5.3.1.5
   D-Glucose <=> D-Fructose  (cytosol)
   Genes: 1590_._231_._peg_._1899

158. ATP:D-fructose 6-phosphotransferase, EC 2.7.1.1, 2.7.1.4
   ATP + D-Fructose <=> ADP + H+ + D-fructose-6-phosphate  (cytosol)
   Genes: 1590_._231_._peg_._1711 or 1590_._231_._peg_._243

159. ITP:D-fructose-6-phosphate 1-phosphotransferase, EC 2.7.1.11
   ITP + D-fructose-6-phosphate <=> H+ + IDP + D-fructose-1,6-bisphosphate  (cytosol)
   Genes: 1590_._231_._peg_._2374 or 1590_._231_._peg_._2812

160. UTP:D-fructose-6-phosphate 1-phosphotransferase, EC 2.7.1.11
   UTP + D-fructose-6-phosphate <=> UDP + H+ + D-fructose-1,6-bisphosphate  (cytosol)
   Genes: 1590_._231_._peg_._2374 or 1590_._231_._peg_._2812

161. ADP:D-fructose-6-phosphate 1-phosphotransferase, EC 2.7.1.146
   ADP + D-fructose-6-phosphate <=> AMP + 2 H+ + D-fructose-1,6-bisphosphate  (cytosol)
   Genes: 1590_._231_._peg_._1154 or 1590_._231_._peg_._1689

162. CTP:D-fructose-6-phosphate 1-phosphotransferase, EC 2.7.1.11
   CTP + D-fructose-6-phosphate <=> H+ + CDP + D-fructose-1,6-bisphosphate  (cytosol)
   Genes: 1590_._231_._peg_._2374 or 1590_._231_._peg_._2812

163. D-Mannitol-1-phosphate:NAD+ 5-oxidoreductase, EC 1.1.1.17
   NAD + D-mannitol-1-phosphate <=> NADH + H+ + D-fructose-6-phosphate  (cytosol)
   Genes: 1590_._231_._peg_._1601 or 1590_._231_._peg_._1601

164. D-mannose-6-phosphate aldose-ketose-isomerase, EC 5.3.1.8
   D-mannose-6-phosphate <=> D-fructose-6-phosphate  (cytosol)
   Genes: 1590_._231_._peg_._1033

165. D-glucose-6-phosphate aldose-ketose-isomerase, EC 5.3.1.9
   D-glucose-6-phosphate <=> D-fructose-6-phosphate  (cytosol)
   Genes: 1590_._231_._peg_._1899

166. Maltodextrin glucosidase (maltoheptaose)
   H2O + Maltoheptaose <=> D-Glucose + Maltohexaose  (cytosol)
   Genes: 1590_._231_._peg_._233 or 1590_._231_._peg_._248 or 1590_._231_._peg_._251

167. beta-glucosidase (methyl-alpha-D-glucoside), EC 3.2.1.21
   H2O + alpha-Methyl-D-glucoside <=> D-Glucose + Methanol  (cytosol)
   Genes: 1590_._231_._peg_._1718

168. beta-glucosidase, EC 3.2.1.21
   H2O + beta-Methylglucoside <=> D-Glucose + Methanol  (cytosol)
   Genes: 1590_._231_._peg_._1718

169. Gal-beta1->3GalNAc-beta1->4Gal-beta1->4Glc-beta1->1'Cer galactohydrolase, EC 3.2.1.23
   H2O + GA1 <=> Galactose + GA2  (cytosol)
   Genes: 1590_._231_._peg_._3032

170. rxn06752, EC 3.2.1.18
   H2O + GM2 <=> Neu5Ac + GA2  (cytosol)
   Genes: 1590_._231_._peg_._1718

171. rxn06394, EC 3.2.1.18
   Neu5Ac + LacCer <=> H2O + GM3  (cytosol)
   Genes: 1590_._231_._peg_._1718

172. rxn03467, EC 3.2.1.18
   H2O + GT1b <=> Neu5Ac + GD1b  (cytosol)
   Genes: 1590_._231_._peg_._1718

173. rxn06760, EC 3.2.1.18
   Neu5Ac + GM1 <=> H2O + GD1a  (cytosol)
   Genes: 1590_._231_._peg_._1718

174. rxn03185, EC 2.4.99.8
   CMP-N-acetylneuraminate + GD1a <=> CMP + H+ + GT1b  (cytosol)
   Genes: 1590_._231_._peg_._1572

175. rxn06759, EC 2.4.99.8
   CMP-N-acetylneuraminate + GM1 <=> CMP + H+ + GD1b  (cytosol)
   Genes: 1590_._231_._peg_._1572

176. ATP:nucleoside-phosphate phosphotransferase, EC 2.7.4.4
   ATP + Nucleoside phosphate <=> ADP + NDP  (cytosol)
   Genes: 1590_._231_._peg_._1563

177. myristoyl-lipoteichoic acid synthesis (n=24), unlinked, D-alanine substituted
   24 ATP + 24 D-Alanine + Myristoyllipoteichoic acid (n=24), linked, unsubstituted => 24 PPi + 24 AMP + 50 H+ + Myristoyllipoteichoic acid (n=24), linked, D-alanine substituted  (cytosol)
   Genes: 1590_._231_._peg_._822

178. L-Serine hydro-lyase (adding homocysteine), EC 4.2.1.22
   L-Serine + Homocysteine <=> H2O + Cystathionine  (cytosol)
   Genes: 1590_._231_._peg_._1612 or 1590_._231_._peg_._1612

179. CDP-diacylglycerol synthetase (n-C14:1), EC 2.7.7.41
   CTP + 1,2-ditetradec-7-enoyl-sn-glycerol 3-phosphate <=> PPi + H+ + CDP-1,2-ditetradec-7-enoylglycerol  (cytosol)
   Genes: 1590_._231_._peg_._791

180. NADH dehydrogenase (menaquinone-8 & 0 protons), EC 1.6.5.3
   NADH + H+ + Menaquinone 8 => NAD + Menaquinol 8  (cytosol)
   Genes: 1590_._231_._peg_._1337

181. quinone reductase, EC 1.6.5.2, 1.6.5.3
   NADH + H+ + 2-Demethylmenaquinone 8 <=> NAD + 2-Demethylmenaquinol 8  (cytosol)
   Genes: 1590_._231_._peg_._1337

182. rxn02687, EC 1.1.1.379, 1.2.1.-
   NAD + (R)-Mandelate <=> NADH + H+ + Benzoylformate  (cytosol)
   Genes: 1590_._231_._peg_._2169

183. ATP:sedoheptulose 1-phosphotransferase, EC 2.7.1.3
   ATP + Volemulose <=> ADP + Sedoheptulose 1-phosphate  (cytosol)
   Genes: 1590_._231_._peg_._2285

184. reduced-riboflavin:NAD+ oxidoreductase, EC 1.5.1.30, 1.5.1.41
   NADH + 2 H+ + Riboflavin <=> NAD + Reduced riboflavin  (cytosol)
   Genes: 1590_._231_._peg_._1575

185. 2-Acetolactate carboxy-lyase, EC 4.1.1.5
   H+ + ALCTT => CO2 + ACTN  (cytosol)
   Genes: 1590_._231_._peg_._812

186. NAD kinase (dTTP), EC 2.7.1.23
   NAD + TTP <=> NADP + H+ + dTDP  (cytosol)
   Genes: 1590_._231_._peg_._1491

187. methionyl aminopeptidase
   H2O + gly-pro-L => Glycine + L-Proline  (cytosol)
   Genes: 1590_._231_._peg_._1613 or 1590_._231_._peg_._1579

188. (S)-2-methylbutanoyl-CoA:oxygen 2,3-oxidoreductase, EC 1.3.99.2
   O2 + 2 2-Methylbutyryl-CoA <=> 2 H2O + 2 Tiglyl-CoA  (cytosol)
   Genes: 1590_._231_._peg_._354 or 1590_._231_._peg_._356

189. isotetradecanoyl-phosphatidate cytidylyltransferase, EC 2.7.7.41
   CTP + 1,2-diisotetradecanoyl-sn-glycerol 3-phosphate <=> PPi + H+ + CDP-1,2-diisotetradecanoylglycerol  (cytosol)
   Genes: 1590_._231_._peg_._791

190. lactate oxidation, EC 1.1.2.3
   L-Lactate + Ubiquinone-8 => Pyruvate + Ubiquinol-8  (cytosol)
   Genes: 1590_._231_._peg_._1063 or 1590_._231_._peg_._1739 or 1590_._231_._peg_._1885 or 1590_._231_._peg_._1954 or 1590_._231_._peg_._2114 or 1590_._231_._peg_._2184

191. 2-Acetolactate pyruvate-lyase (carboxylating), EC 2.2.1.6
   TPP + ALCTT <=> Pyruvate + 2-Hydroxyethyl-ThPP  (cytosol)
   Genes: 1590_._231_._peg_._2369

192. Biuret amidohydrolase, EC 3.5.1.84
   H2O + H+ + Biuret <=> CO2 + NH3 + Urea  (cytosol)
   Genes: 1590_._231_._peg_._2383 or 1590_._231_._peg_._443

193. D-ribose aldose-ketose-isomerase, EC 5.3.1.20
   D-Ribose <=> D-Ribulose  (cytosol)
   Genes: 1590_._231_._peg_._542

194. isopentadecanoyl-lipoteichoic acid synthesis (n=24), unlinked, D-alanine substituted
   24 ATP + 24 D-Alanine + Isopentadecanoyllipoteichoic acid (n=24), linked, unsubstituted => 24 PPi + 24 AMP + 48 H+ + Isopentadecanoyllipoteichoic acid (n=24), linked, D-alanine substituted  (cytosol)
   Genes: 1590_._231_._peg_._822

195. 14-methyl-trans-pentadec-2-enoyl-ACP:NAD+ oxidoreductase (A-specific), EC 1.3.1.0
   NADH + H+ + 14-methyl-trans-pentadec-2-enoyl-ACP => NAD + 14-methyl-pentadecanoyl-ACP  (cytosol)
   Genes: 1590_._231_._peg_._564

196. Undecaprenyl-diphospho-N-acetylmuramoyl-(N-acetylglucosamine)-, EC 6.3.1.2
   ATP + NH3 + Undecaprenyl-diphospho-N-acetylmuramoyl-(N-acetylglucosamine)-L-alanyl-D-glutamyl-L-lysyl-D-alanyl-D-alanine => ADP + Phosphate + H+ + Undecaprenyl-diphospho-N-acetylmuramoyl-(N-acetylglucosamine)-L-alanyl-D-glutaminyl-L-lysyl-D-alanyl-D-alanine  (cytosol)
   Genes: 1590_._231_._peg_._2214

197. 10-methyl-trans-undec-2-enoyl-ACP:NAD+ oxidoreductase (A-specific), EC 1.3.1.0
   NADH + H+ + 10-methyl-trans-undec-2-enoyl-ACP => NAD + 10-methyl-undecanoyl-ACP  (cytosol)
   Genes: 1590_._231_._peg_._564

198. 10-methyl-undecanoyl-ACP:malonyl-[acyl-carrier-protein] C-acyltransferase (decarboxylating), EC 2.3.1.0
   Malonyl-acyl-carrierprotein- + 10-methyl-undecanoyl-ACP => CO2 + ACP + 12-methyl-3-oxo-tridecanoyl-ACP  (cytosol)
   Genes: (1590_._231_._peg_._554 or 1590_._231_._peg_._874) and 1590_._231_._peg_._558

199. 6-methyl-trans-hept-2-enoyl-ACP:NAD+ oxidoreductase (A-specific), EC 1.3.1.0
   NADH + H+ + 6-methyl-trans-hept-2-enoyl-ACP => NAD + 6-methyl-heptanoyl-ACP  (cytosol)
   Genes: 1590_._231_._peg_._564

200. 6-methyl-heptanoyl-ACP:malonyl-[acyl-carrier-protein] C-acyltransferase (decarboxylating), EC 2.3.1.0
   Malonyl-acyl-carrierprotein- + 6-methyl-heptanoyl-ACP => CO2 + ACP + 8-methyl-3-oxo-nonanoyl-ACP  (cytosol)
   Genes: (1590_._231_._peg_._554 or 1590_._231_._peg_._874) and 1590_._231_._peg_._558

201. guanylate kinase (GMP:dATP)
   H+ + dATP + GMP <=> GDP + dADP  (cytosol)
   Genes: 1590_._231_._peg_._1563

202. rxn03282, EC 1.1.1.1
   NAD + 5beta-Cholestane-3alpha,7alpha,26-triol <=> NADH + H+ + 3alpha,7alpha-Dihydroxy-5beta-cholestan-26-al  (cytosol)
   Genes: 1590_._231_._peg_._1319 or 1590_._231_._peg_._1687 or 1590_._231_._peg_._383 or 1590_._231_._peg_._548 or 1590_._231_._peg_._625

203. Isomaltose 6-alpha-D-glucanohydrolase, EC 3.2.1.10
   H2O + Brachiose => 2 D-Glucose  (cytosol)
   Genes: 1590_._231_._peg_._233 or 1590_._231_._peg_._248 or 1590_._231_._peg_._251

204. RNA transcription
   => RNA transcription  (cytosol)
   Genes: 1590_._231_._peg_._1446 and 1590_._231_._peg_._1477 and 1590_._231_._peg_._1478 and 1590_._231_._peg_._1545 and 1590_._231_._peg_._2932 and 1590_._231_._peg_._2933 and 1590_._231_._peg_._2966 and 1590_._231_._peg_._798 and 1590_._231_._peg_._9

205. farnesyl-diphosphate:farnesyl-diphosphate farnesyltransferase (4,4'-diapophytoene forming), EC 2.5.1.96
   2 PPi + 2 H+ + Dehydrosqualene => 2 Farnesyldiphosphate  (cytosol)
   Genes: 1590_._231_._peg_._2656

206. N-Methylhexanamide amidohydrolase, EC 3.5.1.39
   H2O + N-Methylhexanamide <=> Methanamine + Hexanoate  (cytosol)
   Genes: 1590_._231_._peg_._1109

207. CDP-diacylglycerol synthetase (n-C12:0), EC 2.7.7.41
   CTP + 1,2-didodecanoyl-sn-glycerol 3-phosphate <=> PPi + H+ + CDP-1,2-didodecanoylglycerol  (cytosol)
   Genes: 1590_._231_._peg_._791

208. alpha-D-Hexose 1-phosphate 1,6-phosphomutase, EC 5.4.2.2
   alpha-D-Hexose 1-phosphate <=> alpha-D-Hexose 6-phosphate  (cytosol)
   Genes: 1590_._231_._peg_._2910 or 1590_._231_._peg_._2939

209. aldehyde dehydrogenase (aminoacetaldehyde, NAD)
   H2O + NAD + Aminoacetaldehyde => NADH + Glycine + 2 H+  (cytosol)
   Genes: 1590_._231_._peg_._2925

210. Acetyl-CoA:maltose O-acetyltransferase, EC 2.3.1.79
   Acetyl-CoA + Maltose => CoA + Acetyl-maltose  (cytosol)
   Genes: 1590_._231_._peg_._326

211. isotetradecanoyl-lipoteichoic acid synthesis (n=24), unlinked, D-alanine substituted
   24 ATP + 24 D-Alanine + Isotetradecanoyllipoteichoic acid (n=24), linked, unsubstituted => 24 PPi + 24 AMP + 48 H+ + Isotetradecanoyllipoteichoic acid (n=24), linked, D-alanine substituted  (cytosol)
   Genes: 1590_._231_._peg_._822

212. aminopeptidase, EC 3.4.13.18
   H2O + Ala-Leu => L-Alanine + L-Leucine  (cytosol)
   Genes: 1590_._231_._peg_._1613 or 1590_._231_._peg_._1579

213. Secondary_alcohol:NAD+ oxidoreductase, EC 1.1.1.1
   NAD + Secondary alcohol <=> NADH + H+ + Ketone  (cytosol)
   Genes: 1590_._231_._peg_._1319 or 1590_._231_._peg_._1687 or 1590_._231_._peg_._383 or 1590_._231_._peg_._548 or 1590_._231_._peg_._625

214. myristoyl-lipoteichoic acid synthesis (n=24), linked, glucose substituted, EC 2.4.1.52
   24 UDP-glucose + Myristoyllipoteichoic acid (n=24), linked, unsubstituted <=> 24 UDP + Myristoyllipoteichoic acid (n=24), linked, glucose substituted  (cytosol)
   Genes: 1590_._231_._peg_._2828 or 1590_._231_._peg_._2829 or 1590_._231_._peg_._2830

215. Protein biosynthesis
   => Protein biosynthesis  (cytosol)
   Genes: (1590_._231_._peg_._1772 or 1590_._231_._peg_._2375) and (1590_._231_._peg_._2202 or 1590_._231_._peg_._897) and (1590_._231_._peg_._2329 or 1590_._231_._peg_._615) and 1590_._231_._peg_._1084 and 1590_._231_._peg_._1092 and 1590_._231_._peg_._1130 and 1590_._231_._peg_._1226 and 1590_._231_._peg_._1228 and 1590_._231_._peg_._1229 and 1590_._231_._peg_._1432 and 1590_._231_._peg_._1433 and 1590_._231_._peg_._1445 and 1590_._231_._peg_._1447 and 1590_._231_._peg_._1448 and 1590_._231_._peg_._1452 and 1590_._231_._peg_._1453 and 1590_._231_._peg_._1454 and 1590_._231_._peg_._1455 and 1590_._231_._peg_._1456 and 1590_._231_._peg_._1457 and 1590_._231_._peg_._1458 and 1590_._231_._peg_._1459 and 1590_._231_._peg_._1460 and 1590_._231_._peg_._1461 and 1590_._231_._peg_._1462 and 1590_._231_._peg_._1463 and 1590_._231_._peg_._1464 and 1590_._231_._peg_._1465 and 1590_._231_._peg_._1466 and 1590_._231_._peg_._1467 and 1590_._231_._peg_._1468 and 1590_._231_._peg_._1469 and 1590_._231_._peg_._1470 and 1590_._231_._peg_._1471 and 1590_._231_._peg_._1474 and 1590_._231_._peg_._1475 and 1590_._231_._peg_._1497 and 1590_._231_._peg_._1521 and 1590_._231_._peg_._1536 and 1590_._231_._peg_._1540 and 1590_._231_._peg_._1551 and 1590_._231_._peg_._1559 and 1590_._231_._peg_._1580 and 1590_._231_._peg_._1582 and 1590_._231_._peg_._1685 and 1590_._231_._peg_._1686 and 1590_._231_._peg_._1727 and 1590_._231_._peg_._1732 and 1590_._231_._peg_._1764 and 1590_._231_._peg_._1800 and 1590_._231_._peg_._1820 and 1590_._231_._peg_._2049 and 1590_._231_._peg_._2050 and 1590_._231_._peg_._2504 and 1590_._231_._peg_._2771 and 1590_._231_._peg_._2824 and 1590_._231_._peg_._2954 and 1590_._231_._peg_._2956 and 1590_._231_._peg_._2958 and 1590_._231_._peg_._2965 and 1590_._231_._peg_._6 and 1590_._231_._peg_._7 and 1590_._231_._peg_._739 and 1590_._231_._peg_._740 and 1590_._231_._peg_._741 and 1590_._231_._peg_._786 and 1590_._231_._peg_._838 and 1590_._231_._peg_._839 and 1590_._231_._peg_._846 and 1590_._231_._peg_._891 and 1590_._231_._peg_._892 and 1590_._231_._peg_._902 and 1590_._231_._peg_._903

216. aldehyde dehydrogenase (glyoxylate, NAD)
   H2O + NAD + Glyoxalate <=> NADH + 2 H+ + Oxalate  (cytosol)
   Genes: 1590_._231_._peg_._2925

217. CDP-diacylglycerol synthetase (n-C16:1), EC 2.7.7.41
   CTP + 1,2-dihexadec-9-enoyl-sn-glycerol 3-phosphate <=> PPi + H+ + CDP-1,2-dihexadec-9-enoylglycerol  (cytosol)
   Genes: 1590_._231_._peg_._791

218. anteisopentadecanoyl-phosphatidate cytidylyltransferase, EC 2.7.7.41
   CTP + 1,2-dianteisopentadecanoyl-sn-glycerol 3-phosphate <=> PPi + H+ + CDP-1,2-dianteisopentadecanoylglycerol  (cytosol)
   Genes: 1590_._231_._peg_._791

219. palmitoyl-lipoteichoic acid synthesis (n=24), unlinked, D-alanine substituted
   24 ATP + 24 D-Alanine + Palmitoyllipoteichoic acid (n=24), linked, unsubstituted => 24 PPi + 24 AMP + 48 H+ + Palmitoyllipoteichoic acid (n=24), linked, D-alanine substituted  (cytosol)
   Genes: 1590_._231_._peg_._822

220. isohexadecanoyl-lipoteichoic acid synthesis (n=24), unlinked, D-alanine substituted
   24 ATP + 24 D-Alanine + Isohexadecanoyllipoteichoic acid (n=24), linked, unsubstituted => 24 PPi + 24 AMP + 48 H+ + Isohexadecanoyllipoteichoic acid (n=24), linked, D-alanine substituted  (cytosol)
   Genes: 1590_._231_._peg_._822

221. Maltodextrin glucosidase (dextrin)
   5 H2O + Dextrin => 6 D-Glucose  (cytosol)
   Genes: 1590_._231_._peg_._233 or 1590_._231_._peg_._248 or 1590_._231_._peg_._251

222. anteisopentadecanoyl-lipoteichoic acid synthesis (n=24), linked, glucose substituted, EC 2.4.1.52
   24 UDP-glucose + Anteisopentadecanoyllipoteichoic acid (n=24), linked, unsubstituted <=> 24 UDP + Anteisopentadecanoyllipoteichoic acid (n=24), linked, glucose substituted  (cytosol)
   Genes: 1590_._231_._peg_._2828 or 1590_._231_._peg_._2829 or 1590_._231_._peg_._2830

223. UDPglucosamine 4-epimerase, EC 5.1.3.16
   UDP-glucosamine <=> UDP-galactosamine  (cytosol)
   Genes: 1590_._231_._peg_._1293 or 1590_._231_._peg_._1667 or 1590_._231_._peg_._3021

224. Arbutin 6-phosphate glucohydrolase, EC 3.2.1.86
   H2O + Arbutin-6P <=> D-glucose-6-phosphate + Quinol  (cytosol)
   Genes: 1590_._231_._peg_._1403 or 1590_._231_._peg_._1813 or 1590_._231_._peg_._2527 or 1590_._231_._peg_._2762 or 1590_._231_._peg_._2994 or 1590_._231_._peg_._2997 or 1590_._231_._peg_._351 or 1590_._231_._peg_._967 or 1590_._231_._peg_._968

225. trehalose 6-phosphate:phosphate b-D-glucosyltransferase, EC 2.4.1.216
   Phosphate + Trehalose 6-phosphate <=> D-glucose-6-phosphate + beta-D-Glucose 1-phosphate  (cytosol)
   Genes: 1590_._231_._peg_._2938

226. 6-phospho-beta-glucosidase
   H2O + Salicin-6P => D-glucose-6-phosphate + Saligenin  (cytosol)
   Genes: 1590_._231_._peg_._1403 or 1590_._231_._peg_._1813 or 1590_._231_._peg_._2527 or 1590_._231_._peg_._2762 or 1590_._231_._peg_._2994 or 1590_._231_._peg_._2997 or 1590_._231_._peg_._351 or 1590_._231_._peg_._967 or 1590_._231_._peg_._968

227. citrate oxaloacetate-lyase (forming acetate from the pro-S carboxymethyl group of citrate), EC 4.1.3.6
   Citrate <=> Acetate + Oxaloacetate  (cytosol)
   Genes: 1590_._231_._peg_._2178 or 1590_._231_._peg_._2177 or 1590_._231_._peg_._2179

228. ATP:erythritol 4-phosphotransferase, EC 2.7.1.27
   ATP + Phycite <=> ADP + D-Erythritol 4-phosphate  (cytosol)
   Genes: 1590_._231_._peg_._1867 or 1590_._231_._peg_._2221

229. 3-Oxooctodecanoyl-ACP:malonyl-[acyl-carrier-protein] C-acyltransferase (decarboxylating), EC 2.3.1.0
   hexadecanoyl-acp + Malonyl-acyl-carrierprotein- => CO2 + ACP + 3-Oxooctodecanoyl-ACP  (cytosol)
   Genes: (1590_._231_._peg_._554 or 1590_._231_._peg_._874) and 1590_._231_._peg_._558

230. rxn04132
   H2O + 5-Hydroxyisourate => CO2 + H+ + (R)-Allantoin  (cytosol)

231. L-Lactate dehydrogenase (menaquinone), EC 1.1.2.3
   L-Lactate + Menaquinone 8 => Pyruvate + Menaquinol 8  (cytosol)
   Genes: 1590_._231_._peg_._1063 or 1590_._231_._peg_._1739 or 1590_._231_._peg_._1885 or 1590_._231_._peg_._1954 or 1590_._231_._peg_._2114 or 1590_._231_._peg_._2184

232. anteisopentadecanoyl-lipoteichoic acid synthesis (n=24), unlinked, D-alanine substituted
   24 ATP + 24 D-Alanine + Anteisopentadecanoyllipoteichoic acid (n=24), linked, unsubstituted => 24 PPi + 24 AMP + 47 H+ + Anteisopentadecanoyllipoteichoic acid (n=24), linked, D-alanine substituted  (cytosol)
   Genes: 1590_._231_._peg_._822

233. Se-Adenosylselenohomocysteine hydrolase, EC 3.3.1.1
   H2O + Se-Adenosylselenohomocysteine <=> Adenosine + Selenohomocysteine  (cytosol)
   Genes: 1590_._231_._peg_._545

234. L-Serine hydro-lyase (adding homocysteine), EC 4.2.1.22
   L-Serine + Selenohomocysteine <=> H2O + Selenocystathionine  (cytosol)
   Genes: 1590_._231_._peg_._1612

235. ATP:protein-L-histidine N(pi)-phosphotransferase, EC 2.7.13.1
   ATP + Protein histidine <=> ADP + H+ + Protein N-pros-phosphohistidine  (cytosol)
   Genes: 1590_._231_._peg_._1163 or 1590_._231_._peg_._1340 or 1590_._231_._peg_._267

236. isotetradecanoyl-lipoteichoic acid synthesis (n=24), linked, glucose substituted, EC 2.4.1.52
   24 UDP-glucose + Isotetradecanoyllipoteichoic acid (n=24), linked, unsubstituted <=> 24 UDP + Isotetradecanoyllipoteichoic acid (n=24), linked, glucose substituted  (cytosol)
   Genes: 1590_._231_._peg_._2828 or 1590_._231_._peg_._2829 or 1590_._231_._peg_._2830

237. CDP-diacylglycerol synthetase (n-C18:1), EC 2.7.7.41
   CTP + 1,2-dioctadec-11-enoyl-sn-glycerol 3-phosphate <=> PPi + H+ + CDP-1,2-dioctadec-11-enoylglycerol  (cytosol)
   Genes: 1590_._231_._peg_._791

238. rxn06750, EC 2.4.99.8
   CMP-N-acetylneuraminate + GM2 <=> CMP + H+ + GD2  (cytosol)
   Genes: 1590_._231_._peg_._1572

239. CDP-diacylglycerol synthetase (n-C16:0), EC 2.7.7.41
   CTP + 1,2-dihexadecanoyl-sn-glycerol 3-phosphate <=> PPi + H+ + CDP-1,2-dihexadecanoylglycerol  (cytosol)
   Genes: 1590_._231_._peg_._791

240. PPTT, EC 2.5.1.-, 2.5.1.33
   Isopentenyldiphosphate + pendp => PPi + H+ + all-trans-Hexaprenyl diphosphate  (cytosol)
   Genes: (1590_._231_._peg_._1444 or 1590_._231_._peg_._751) or 1590_._231_._peg_._1443

241. trans-hexaprenyltranstransferase, EC 2.5.1.-, 2.5.1.30
   Isopentenyldiphosphate + all-trans-Hexaprenyl diphosphate => PPi + H+ + all-trans-Heptaprenyl diphosphate  (cytosol)
   Genes: (1590_._231_._peg_._1444 or 1590_._231_._peg_._751) and 1590_._231_._peg_._1443

242. rxn12008, EC 2.5.1.-
   Isopentenyldiphosphate + all-trans-Heptaprenyl diphosphate => PPi + H+ + Farnesylfarnesylgeraniol  (cytosol)

243. 4-methyl-trans-pent-2-enoyl-ACP:NAD+ oxidoreductase (A-specific), EC 1.3.1.0
   NADH + H+ + 4-methyl-trans-pent-2-enoyl-ACP => NAD + 4-methyl-pentanoyl-ACP  (cytosol)
   Genes: 1590_._231_._peg_._564

244. 4-methyl-pentanoyl-ACP:malonyl-[acyl-carrier-protein] C-acyltransferase (decarboxylating), EC 2.3.1.0
   Malonyl-acyl-carrierprotein- + 4-methyl-pentanoyl-ACP => CO2 + ACP + 6-methyl-3-oxo-heptanoyl-ACP  (cytosol)
   Genes: (1590_._231_._peg_._554 or 1590_._231_._peg_._874) and 1590_._231_._peg_._558

245. 12-methyl-trans-tridec-2-enoyl-ACP:NAD+ oxidoreductase (A-specific), EC 1.3.1.0
   NADH + H+ + 12-methyl-trans-tridec-2-enoyl-ACP => NAD + 12-methyl-tridecanoyl-ACP  (cytosol)
   Genes: 1590_._231_._peg_._564

246. 12-methyl-tridecanoyl-ACP:malonyl-[acyl-carrier-protein] C-acyltransferase (decarboxylating), EC 2.3.1.0
   Malonyl-acyl-carrierprotein- + 12-methyl-tridecanoyl-ACP => CO2 + ACP + 14-methyl-3-oxo-pentadecanoyl-ACP  (cytosol)
   Genes: (1590_._231_._peg_._554 or 1590_._231_._peg_._874) and 1590_._231_._peg_._558

247. [Protein]-L-serine epimerase, EC 5.1.1.16
   Protein serine <=> [Protein]-D-serine  (cytosol)
   Genes: 1590_._231_._peg_._1138

248. ADP:D-ribose-5-phosphate adenylyltransferase, EC 2.7.7.35
   ADP + ribose-5-phosphate <=> Phosphate + ADPribose  (cytosol)
   Genes: 1590_._231_._peg_._1622 or 1590_._231_._peg_._1952

249. CMP-N-acetylneuraminate:alpha-N-acetylneuraminyl-2,3-beta-D-galactoside alpha-2,8-N-acetylneuraminyltransferase, EC 2.4.99.8
   CMP-N-acetylneuraminate + alpha-N-Acetylneuraminyl-2,3-beta-D-galactosyl-R <=> CMP + H+ + alpha-N-Acetylneuraminyl-2,8-alpha-N-acetylneuraminyl-2,3-beta-D- galactosyl-R  (cytosol)
   Genes: 1590_._231_._peg_._1572

250. isohexadecanoyl-lipoteichoic acid synthesis (n=24), linked, glucose substituted, EC 2.4.1.52
   24 UDP-glucose + Isohexadecanoyllipoteichoic acid (n=24), linked, unsubstituted <=> 24 UDP + Isohexadecanoyllipoteichoic acid (n=24), linked, glucose substituted  (cytosol)
   Genes: 1590_._231_._peg_._2828 or 1590_._231_._peg_._2829 or 1590_._231_._peg_._2830

251. Lysolecithin 2,3-acylmutase, EC 5.4.1.1
   3-Lysolecithin <=> 2-Lysolecithin  (cytosol)
   Genes: 1590_._231_._peg_._3109

252. ADP:alpha-D-aldose-1-phosphate adenylyltransferase, EC 2.7.7.36
   ADP + beta-L-Aldose 1-phosphate <=> Phosphate + H+ + ADP-aldose  (cytosol)
   Genes: 1590_._231_._peg_._2780

253. isopentadecanoyl-phosphatidate cytidylyltransferase, EC 2.7.7.41
   CTP + 1,2-diisopentadecanoyl-sn-glycerol 3-phosphate <=> PPi + H+ + CDP-1,2-diisopentadecanoylglycerol  (cytosol)
   Genes: 1590_._231_._peg_._791

254. Dihydrolipoamide:NAD+ oxidoreductase, EC 1.8.1.4
   NAD + Dihydrolipoamide <=> NADH + H+ + Lipoamide  (cytosol)
   Genes: 1590_._231_._peg_._2387

255. 6-phospho-beta-D-glucosyl-(1->4)-D-glucose 6-phosphoglucohydrolase, EC 3.2.1.86
   H2O + cellobiose 6-phoshate => D-Glucose + D-glucose-6-phosphate  (cytosol)
   Genes: (1590_._231_._peg_._1403 or 1590_._231_._peg_._1813 or 1590_._231_._peg_._2527 or 1590_._231_._peg_._2762 or 1590_._231_._peg_._2994 or 1590_._231_._peg_._2997 or 1590_._231_._peg_._351 or 1590_._231_._peg_._967 or 1590_._231_._peg_._968) or (1590_._231_._peg_._1403 or 1590_._231_._peg_._1813 or 1590_._231_._peg_._2527 or 1590_._231_._peg_._2762 or 1590_._231_._peg_._2994 or 1590_._231_._peg_._2997 or 1590_._231_._peg_._351 or 1590_._231_._peg_._967 or 1590_._231_._peg_._968)

256. 8-methyl-trans-non-2-enoyl-ACP:NAD+ oxidoreductase (A-specific), EC 1.3.1.0
   NADH + H+ + 8-methyl-trans-non-2-enoyl-ACP => NAD + 8-methyl-nonanoyl-ACP  (cytosol)
   Genes: 1590_._231_._peg_._564

257. 8-methyl-nonanoyl-ACP:malonyl-[acyl-carrier-protein] C-acyltransferase (decarboxylating), EC 2.3.1.0
   Malonyl-acyl-carrierprotein- + 8-methyl-nonanoyl-ACP => CO2 + ACP + 10-methyl-3-oxo-undecanoyl-ACP  (cytosol)
   Genes: (1590_._231_._peg_._554 or 1590_._231_._peg_._874) and 1590_._231_._peg_._558

258. Undecaprenyl-diphospho-N-acetylmuramoyl-(N-acetylglucosamine)-, EC 6.3.1.2
   ATP + NH3 + Undecaprenyl-diphospho-N-acetylmuramoyl--N-acetylglucosamine-L-ala-D-glu-meso-2-6-diaminopimeloyl-D-ala-D-ala => ADP + Phosphate + H+ + Undecaprenyl-diphospho-N-acetylmuramoyl-(N-acetylglucosamine)-L-alanyl-D-glutaminyl-meso-2,6-diaminopimeloyl-D-alanyl-D-alanine  (cytosol)
   Genes: 1590_._231_._peg_._2214

259. CDP-glycerol:poly(glycerophosphate) glycerophosphotransferase, EC 2.7.8.12
   45 CDPglycerol + N-Acetyl-beta-D-mannosaminyl-1,4-N-acetyl-D- glucosaminyldiphosphoundecaprenol <=> 45 CMP + 45 H+ + Prenol-45n teichoic acid  (cytosol)
   Genes: 1590_._231_._peg_._1624

260. Poly(glycerol-phosphate) alpha-glucosyltransferase, EC 2.4.1.52
   45 UDP-glucose + Prenol-45n teichoic acid <=> 45 UDP + Prenol-45n teichoic acid-glucose substituted  (cytosol)
   Genes: 1590_._231_._peg_._2828 or 1590_._231_._peg_._2829 or 1590_._231_._peg_._2830

261. D-alanine-poly(phosphoribitol) ligase, EC 6.1.1.13
   45 ATP + 45 D-Alanine + Prenol-45n teichoic acid => 45 PPi + 45 AMP + 90 H+ + Prenol-45n teichoic acid-alanine substituted  (cytosol)
   Genes: 1590_._231_._peg_._819 and 1590_._231_._peg_._820 and 1590_._231_._peg_._822

262. adenylate kinase (Inorganic triphosphate)
   AMP + Triphosphate <=> ADP + PPi  (cytosol)
   Genes: 1590_._231_._peg_._1450

263. rxn04133
   H2O + 5-Hydroxyisourate => CO2 + H+ + Allantoin  (cytosol)

264. Acetamide amidohydrolase, EC 3.5.1.4
   H2O + Acetamide => NH3 + Acetate  (cytosol)
   Genes: 1590_._231_._peg_._1821

265. hydrogen peroxide reductase (thioredoxin), EC 1.11.1.-
   H2O2 + trdrd => 2 H2O + trdox  (cytosol)
   Genes: Thioredoxin or Thioredoxin or Thioredoxin

266. trans-Octodec-2-enoyl-ACP:NAD+ oxidoreductase (A-specific), EC 1.3.1.0
   NADH + H+ + trans-Octodec-2-enoyl-ACP => NAD + Octodecanoyl-ACP  (cytosol)
   Genes: 1590_._231_._peg_._564

267. 2-Methylpropanoyl-CoA:oxygen 2,3-oxidoreductase, EC 1.3.99.2
   O2 + 2 Isobutyryl-CoA => 2 H2O + 2 Methacrylyl-CoA  (cytosol)
   Genes: 1590_._231_._peg_._354 or 1590_._231_._peg_._356

268. CDP-diacylglycerol synthetase (n-C14:0), EC 2.7.7.41
   CTP + 1,2-ditetradecanoyl-sn-glycerol 3-phosphate <=> PPi + H+ + CDP-1,2-ditetradecanoylglycerol  (cytosol)
   Genes: 1590_._231_._peg_._791

269. 2-dehydropantoate formaldehyde-lyase (3-methyl-2-oxobutanoate-forming), EC 2.1.2.11, 4.1.2.12
   2-Dehydropantoate <=> Formaldehyde + 3-Methyl-2-oxobutanoate  (cytosol)
   Genes: 1590_._231_._peg_._462

270. formaldehyde:NAD+ oxidoreductase (mycothiol-formylating), EC 1.2.1.-, 1.2.1.66
   NAD + Formaldehyde + Mycothiol <=> NADH + H+ + S-Formylmycothiol  (cytosol)
   Genes: 1590_._231_._peg_._2169

271. rxn11584, EC 3.1.8.1
   H2O + Aryl dialkyl phosphate <=> H+ + Phenol + Dialkyl phosphate  (cytosol)
   Genes: 1590_._231_._peg_._1295

272. 2-octaprenylphenol hydroxylase
   O2 + 2 2-Octaprenylphenol => 2 2-Octaprenyl-6-hydroxyphenol  (cytosol)

273. 2-octaprenyl-6-methoxyphenol hydroxylase
   O2 + 2-Octaprenyl-6-methoxyphenol => H2O + 2-Octaprenyl-6-methoxy-1,4-benzoquinone  (cytosol)

274. Lysophospholipase L2 (2-acylglycerophosphoethanolamine, n-C18:0), EC 3.1.1.5
   H+ + Glycerophosphoethanolamine + ocdca => H2O + 2-Acyl-sn-glycero-3-phosphoethanolamine (n-C18:0)  (cytosol)

275. Phospholipase A1 (phosphatidylethanolamine, n-C18:0) (periplasm), EC 3.1.1.32
   H+ + ocdca + 2-Acyl-sn-glycero-3-phosphoethanolamine (n-C18:0) => H2O + phosphatidylethanolamine dioctadecanoyl  (cytosol)

276. TECA4S
   H2O + 30 UDP-glucose + 30 UDP-N-acetyl-D-galactosamine => 30 UDP + 30 H+ + 30 UMP + tcam  (cytosol)

277. Squalene epoxidase, endoplasmic reticular (NAD)
   H2O + NAD + Squalene 2,3-oxide => NADH + O2 + H+ + Supraene  (cytosol)

278. Lysophospholipase L1 (2-acylglycerophosphoglycerol, n-C18:0) (periplasm), EC 3.1.1.5
   H+ + ocdca + Glycerophosphoglycerol => H2O + 1-Acyl-sn-glycero-3-phosphoglycerol octadecanoyl  (cytosol)

279. Phospholipase A2 (phosphatidylglycerol, n-C18:0) (periplasm), EC 3.1.1.4
   H+ + ocdca + 1-Acyl-sn-glycero-3-phosphoglycerol octadecanoyl => H2O + Phosphatidylglycerol dioctadecanoyl  (cytosol)

280. stearoyl-cardiolipin synthase
   2 Phosphatidylglycerol dioctadecanoyl => Glycerol + Stearoylcardiolipin (B. subtilis)  (cytosol)

281. Methyltransferase, EC 2.1.1.-
   S-Adenosyl-L-methionine + Tetrahydropteroyltri-L-glutamate => S-Adenosyl-homocysteine + H+ + 5-Methyltetrahydropteroyltri-L-glutamate  (cytosol)
   Genes: 1590_._231_._peg_._102 or 1590_._231_._peg_._2783

282. S-Adenosyl-L-methionine:unsaturated-phospholipid methyltransferase (methenylating), EC 2.1.1.16
   S-Adenosyl-L-methionine + Phospholipid olefinic fatty acid <=> S-Adenosyl-homocysteine + H+ + Phospholipid methylene fatty acid  (cytosol)
   Genes: 1590_._231_._peg_._3062

283. S-adenosylmethione:2-demthylmenaquinone methyltransferase (menaquinone 7)
   S-Adenosyl-homocysteine + H+ + Menaquinone 7 => S-Adenosyl-L-methionine + 2dmmq7  (cytosol)

284. 1,4-dihydroxy-2-naphthoate octaprenyltransferase
   NADH + CO2 + PPi + H+ + 2dmmq7 => NAD + 1-4-Dihydroxy-2-naphthoate + all-trans-Heptaprenyl diphosphate  (cytosol)

285. ADP:alpha-D-aldose-1-phosphate adenylyltransferase, EC 2.7.7.36
   ADP + Glucose-1-phosphate <=> Phosphate + ADPglucose  (cytosol)
   Genes: 1590_._231_._peg_._2780

286. glycogen synthase (ADPGlc), EC 2.4.1.21
   ADPglucose + glycogen(n-1) <=> ADP + Glycogen  (cytosol)
   Genes: 1590_._231_._peg_._2944

287. 1,4-alpha-glucan-branching enzyme
   Phosphate + Glycogen <=> Glucose-1-phosphate + glycogen(n-1)  (cytosol)
   Genes: 1590_._231_._peg_._2943

288. biotin-carboxyl-carrier-protein:carbon-dioxide ligase (ADP-forming), EC 6.3.4.14
   ATP + H2CO3 + Holo-[carboxylase] <=> ADP + Phosphate + H+ + Carboxybiotin-carboxyl-carrier protein  (cytosol)
   Genes: (1590_._231_._peg_._1311 or 1590_._231_._peg_._2238) and (1590_._231_._peg_._561 or 1590_._231_._peg_._876)

289. Acetyl-CoA:carbon-dioxide ligase (ADP-forming), EC 6.4.1.2
   Acetyl-CoA + Carboxybiotin-carboxyl-carrier protein => Malonyl-CoA + Holo-[carboxylase]  (cytosol)
   Genes: (1590_._231_._peg_._562 or 1590_._231_._peg_._877) and (1590_._231_._peg_._563 or 1590_._231_._peg_._878)